One subsystem of bin49.mdl (vicru93/Community-scale-metabolic-modelling-in-AD), a genome-scale metabolic model of an organism or community that the file does not name: 7 reactions and 9 genes.
The model file names no subsystems; reactions are grouped by the subsystem or pathway that their identifiers have in BiGG, VMH, KEGG or MetaCyc, so a group may be only a fragment of its pathway.

1. UDP-N-acetylmuramate:NADP+ oxidoreductase, EC 1.3.1.98, 1.1.1.158
   NADP + UDP-MurNAc <-> NADPH + H+ + UDP-N-acetylglucosamine enolpyruvate  (cytosol)
   Genes: (bin49.fa_assembly.RAST.CDS.297_mRNA and bin49.fa_assembly.RAST.CDS.297) or bin49.fa_assembly.RAST.CDS.297
   Rhea 12251, 12250; KEGG R03192; MetaNetX MNXR105041, MNXR141027

2. chitobiose N-acetylglucosaminohydrolase, EC 3.2.1.52
   H2O + Chitobiose -> 2 N-Acetyl-D-glucosamine  (cytosol)
   Genes: bin49.fa_assembly.RAST.CDS.1511_mRNA and bin49.fa_assembly.RAST.CDS.1511
   Rhea 30674; KEGG R00022; MetaNetX MNXR95628

3. D-Glucosamine 1-phosphate 1,6-phosphomutase, EC 5.4.2.10
   D-Glucosamine1-phosphate <-> D-Glucosamine phosphate  (cytosol)
   Genes: bin49.fa_assembly.RAST.CDS.1544
   Rhea 23427; KEGG R02060; MetaNetX MNXR102526

4. Acetyl-CoA:D-glucosamine-1-phosphate N-acetyltransferase, EC 2.3.1.157
   Acetyl-CoA + D-Glucosamine1-phosphate -> N-Acetyl-D-glucosamine1-phosphate + CoA + H+  (cytosol)
   Rhea 13728; KEGG R05332; MetaNetX MNXR138455, MNXR109490

5. UTP:N-acetyl-alpha-D-glucosamine-1-phosphate uridylyltransferase, EC 2.7.7.23
   UTP + N-Acetyl-D-glucosamine1-phosphate -> PPi + UDP-N-acetylglucosamine  (cytosol)
   Rhea 13510, 13512; KEGG R00416; MetaNetX MNXR138899, MNXR106519

6. Phosphoenolpyruvate:UDP-N-acetyl-D-glucosamine 1-carboxyvinyl-transferase, EC 2.5.1.7
   UDP-N-acetylglucosamine + Phosphoenolpyruvate -> Phosphate + UDP-N-acetylglucosamine enolpyruvate  (cytosol)
   Genes: bin49.fa_assembly.RAST.CDS.2078 and bin49.fa_assembly.RAST.CDS.2078_mRNA
   Rhea 18682, 18684; KEGG R00660; MetaNetX MNXR105032

7. UDP-N-acetyl-D-glucosamine:NAD+ 6-oxidoreductase, EC 1.1.1.136
   H2O + 2 NAD + UDP-N-acetylglucosamine <-> 2 NADH + 3 H+ + UDP-N-acetyl-D-glucosaminouronate  (cytosol)
   Genes: bin49.fa_assembly.RAST.CDS.1379_mRNA and bin49.fa_assembly.RAST.CDS.1379
   Rhea 13326, 13328; KEGG R00421; MetaNetX MNXR106521, MNXR138973

Genes: bin49.fa_assembly.RAST.CDS.297_mRNA, bin49.fa_assembly.RAST.CDS.297, bin49.fa_assembly.RAST.CDS.2078, bin49.fa_assembly.RAST.CDS.2078_mRNA, bin49.fa_assembly.RAST.CDS.1511_mRNA, bin49.fa_assembly.RAST.CDS.1511, bin49.fa_assembly.RAST.CDS.1379_mRNA, bin49.fa_assembly.RAST.CDS.1379, bin49.fa_assembly.RAST.CDS.1544

Subsystem: Amino sugar and nucleotide sugar metabolism